Pathway: Viral life cycle - HIV-1 - Pseudoalteromonas sp. NC201
KEGG pathway psen03250
Organism: Pseudoalteromonas sp. NC201 (Prokaryotes > Bacteria > other Gammaproteobacteria > Pseudoalteromonas)
Genes are placed on KEGG's reference pathway by orthology. The organism may not use every step.
Class: Genetic Information Processing > Information processing in viruses

Genes
PNC201_13600: Peptidyl-prolyl cis-trans isomerase cyp18 [K03767; EC 5.2.1.8]
ppiB1 (PNC201_06480): Peptidyl-prolyl cis-trans isomerase B [K03767; EC 5.2.1.8]
